Murein Biosynthesis in an organism or community that the file does not name
Subsystem of iE2348C_1286 (pascalaldo/bigg_models_data), a genome-scale metabolic model of an organism or community that the file does not name. It holds 15 reactions and 10 genes.

reaction | equation | compartment | EC | gene rule | PMID
murein polymerizing transglycosylase | 2 Undecaprenyl-diphospho-N-acetylmuramoyl-(N-acetylglucosamine)-L-ala-D-glu-meso-2,6-diaminopimeloyl-D-ala-D-ala [cytosol] -> 2 H+ [cytosol] + two linked disacharide pentapeptide murein units (uncrosslinked, middle of chain) [periplasm] + 2 Undecaprenyl diphosphate [cytosol] | several | - | (E2348C_3640 and E2348C_1159) or (E2348C_0152 and E2348C_1159) or (E2348C_1159 and E2348C_2802) | -
murein crosslinking transpeptidase 1A:(A2pm->D-ala) (periplasm) | two linked disacharide pentapeptide murein units (uncrosslinked, middle of chain) -> D-Alanine + two disacharide linked murein units, pentapeptide crosslinked tetrapeptide (A2pm->D-ala) (middle of chain) | periplasm | - | E2348C_0089 or E2348C_0535 or E2348C_0152 or E2348C_3640 | -
murein D,D-carboxypeptidase (murein5px4p) (periplasm) | two disacharide linked murein units, pentapeptide crosslinked tetrapeptide (A2pm->D-ala) (middle of chain) + H2O -> two disacharide linked murein units, tetrapeptide corsslinked tetrapeptide (A2pm->D-ala) (middle of chain) + D-Alanine | periplasm | 3.4.16.4 | E2348C_0532 or E2348C_3461 or E2348C_0790 or E2348C_2152 | -
murein L,D-carboxypeptidase (murein5px4p) (periplasm) | two disacharide linked murein units, pentapeptide crosslinked tetrapeptide (A2pm->D-ala) (middle of chain) + H2O -> D-Alanyl-D-alanine + two disacharide linked murein units, tripeptide crosslinked tetrapeptide (A2pm->D-ala) (middle of chain) | periplasm | 3.4.17.13 | - | -
murein crosslinking transpeptidase 1B:(A2pm->A2pm) (periplasm) | two linked disacharide pentapeptide murein units (uncrosslinked, middle of chain) -> two disacharide linked murein units, pentapeptide corsslinked tripeptide (A2pm->A2pm) (middle of chain) + D-Alanyl-D-alanine | periplasm | - | E2348C_0152 or E2348C_3640 | -
murein L,D-carboxypeptidase (murein5px3p) (periplasm) | H2O + two disacharide linked murein units, pentapeptide corsslinked tripeptide (A2pm->A2pm) (middle of chain) -> D-Alanyl-D-alanine + two disacharide linked murein units, tripeptide crosslinked tripeptide (A2pm->A2pm) (middle of chain) | periplasm | 3.4.17.13 | - | -
murein D,D-carboxypeptidase (murein5p5p) (periplasm) | H2O + two linked disacharide pentapeptide murein units (uncrosslinked, middle of chain) -> two linked disacharide pentapeptide and tetrapeptide murein units (uncrosslinked, middle of chain) + D-Alanine | periplasm | 3.4.16.4 | E2348C_0532 or E2348C_3461 or E2348C_0790 or E2348C_2152 | -
murein D,D-carboxypeptidase (murein5p4p) (periplasm) | two linked disacharide pentapeptide and tetrapeptide murein units (uncrosslinked, middle of chain) + H2O -> two linked disacharide tetrapeptide murein units (uncrosslinked, middle of chain) + D-Alanine | periplasm | 3.4.16.4 | E2348C_0532 or E2348C_3461 or E2348C_0790 or E2348C_2152 | -
murein L,D-carboxypeptidase (murein4p4p) (periplasm) | H2O + two linked disacharide tetrapeptide murein units (uncrosslinked, middle of chain) -> two linked disacharide tetrapeptide and tripeptide murein units (uncrosslinked, middle of chain) + D-Alanine | periplasm | 3.4.17.13 | - | -
murein L,D-carboxypeptidase (murein4p3p) (periplasm) | H2O + two linked disacharide tetrapeptide and tripeptide murein units (uncrosslinked, middle of chain) -> two linked disacharide tripeptide murein units (uncrosslinked, middle of chain) + D-Alanine | periplasm | 3.4.17.13 | - | -
murein L,D-carboxypeptidase (murein5p5p) (periplasm) | H2O + two linked disacharide pentapeptide murein units (uncrosslinked, middle of chain) -> D-Alanyl-D-alanine + two linked disacharide pentapeptide and tripeptide murein units (uncrosslinked, middle of chain) | periplasm | 3.4.17.13 | - | -
murein D,D-carboxypeptidase (murein5p3p) (periplasm) | H2O + two linked disacharide pentapeptide and tripeptide murein units (uncrosslinked, middle of chain) -> two linked disacharide tetrapeptide and tripeptide murein units (uncrosslinked, middle of chain) + D-Alanine | periplasm | 3.4.16.4 | E2348C_0532 or E2348C_3461 or E2348C_0790 or E2348C_2152 | -
murein polymerizing transglycosylase 2 (three linked units) | two linked disacharide pentapeptide murein units (uncrosslinked, middle of chain) [periplasm] + Undecaprenyl-diphospho-N-acetylmuramoyl-(N-acetylglucosamine)-L-ala-D-glu-meso-2,6-diaminopimeloyl-D-ala-D-ala [cytosol] -> three linked disacharide pentapeptide murein units (uncrosslinked, middle of chain) [periplasm] + H+ [cytosol] + Undecaprenyl diphosphate [cytosol] | several | - | (E2348C_3640 and E2348C_1159) or (E2348C_0152 and E2348C_1159) or (E2348C_1159 and E2348C_2802) | -
murein crosslinking transpeptidase 1A:(A2pm->D-ala) (periplasm) | three linked disacharide pentapeptide murein units (uncrosslinked, middle of chain) -> 2 D-Alanine + three disacharide linked murein units (pentapeptide crosslinked tetrapeptide (A2pm->D-ala) tetrapeptide corsslinked tetrapeptide (A2pm->D-ala)) (middle of chain) | periplasm | - | E2348C_0089 or E2348C_0535 or E2348C_3640 or E2348C_0152 | -
murein D,D-carboxypeptidase (murein5px4px4p) (periplasm) | H2O + three disacharide linked murein units (pentapeptide crosslinked tetrapeptide (A2pm->D-ala) tetrapeptide corsslinked tetrapeptide (A2pm->D-ala)) (middle of chain) -> three disacharide linked murein units (tetrapeptide crosslinked tetrapeptide (A2pm->D-ala) & tetrapeptide corsslinked tetrapeptide (A2pm->D-ala)) (middle of chain) + D-Alanine | periplasm | 3.4.16.4 | E2348C_0532 or E2348C_3461 or E2348C_0790 or E2348C_2152 | -

Genes: E2348C_0089, E2348C_0535, E2348C_0152, E2348C_3640, E2348C_0532, E2348C_3461, E2348C_0790, E2348C_2152, E2348C_1159, E2348C_2802